Cardiolipin Biosynthesis CL(a-13:0/i-20:0/i-12:0/i-20:0)[rac] (SMP0526796)

Organism: Mus musculus
Category: Metabolite Pathway / Metabolic

Reactions among these elements:
1. Dihydroxyacetone phosphate + NADH => Glycerol 3-phosphate + NAD; enzyme: Glycerol-3-phosphate dehydrogenase [NAD(+)], cytoplasmic (Gpd1)
2. Anteisotridecanoyl-CoA + Glycerol 3-phosphate => Coenzyme A + LysoPA(a-13:0/0:0); enzyme: Glycerol-3-phosphate acyltransferase
3. LysoPA(a-13:0/0:0) + Isoeicosanoyl-CoA => PA(a-13:0/i-20:0) + Coenzyme A; enzyme: 1-Acyl-sn-glycerol-3-phosphate acyltransferase epsilon
4. Cytidine triphosphate + PA(a-13:0/i-20:0) => Pyrophosphate + CDP-DG(a-13:0/i-20:0); enzyme: Phosphatidate cytidylyltransferase 2
5. CDP-DG(a-13:0/i-20:0) + Glycerol 3-phosphate => PGP(a-13:0/i-20:0) + Cytidine monophosphate; enzyme: CDP-diacylglycerol--glycerol-3-phosphate 3-phosphatidyltransferase, mitochondrial

Proteins:
Glycerol-3-phosphate dehydrogenase [NAD(+)], cytoplasmic (Gpd1, P13707); Glycerol-3-phosphate dehydrogenase [NAD(+)], cytoplasmic (Gpd1, Q5DTS5); 1-Acyl-sn-glycerol-3-phosphate acyltransferase epsilon (Agpat5, Q9D1E8); 1-acyl-sn-glycerol-3-phosphate acyltransferase epsilon (Agpat5, Q8CGN6); Phosphatidate cytidylyltransferase 2 (Cds2, Q99L43); Phosphatidate cytidylyltransferase 2 (Cds2, Q6NSU1); CDP-diacylglycerol--glycerol-3-phosphate 3-phosphatidyltransferase, mitochondrial (Pgs1, Q8BHF7); CDP-diacylglycerol--glycerol-3-phosphate 3-phosphatidyltransferase, mitochondrial (Pgs1, Q8R4R7); Phosphatidylglycerophosphatase and protein-tyrosine phosphatase 1 (Ptpmt1, Q66GT5); Phosphatidylglycerophosphatase and protein-tyrosine phosphatase 1 (Ptpmt1, Q9D622); Glycerol-3-phosphate acyltransferase; Cardiolipin synthase

Genes in the diagram:
Gpam, Crls1

Metabolites:
Anteisotridecanoyl-CoA; CDP-DG(a-13:0/i-20:0); CDP-DG(i-12:0/i-20:0); Coenzyme A; Cytidine monophosphate; Cytidine triphosphate; Dihydroxyacetone phosphate; Glycerol 3-phosphate; Hydrogen Ion; Isoeicosanoyl-CoA; LysoPA(a-13:0/0:0); NAD; NADH; PA(a-13:0/i-20:0); PG(16:0/16:0); PGP(a-13:0/i-20:0); Phosphate; Pyrophosphate; Water

Description:
Cardiolipin (CL) is an important component of the inner mitochondrial membrane where it constitutes about 20% of the total lipid composition. It is essential for the optimal function of numerous enzymes that are involved in mitochondrial energy metabolism (Wikipedia). Cardiolipin biosynthesis occurs mainly in the mitochondria, but there also exists an alternative synthesis route for CDP-diacylglycerol that takes place in the endoplasmic reticulum. This second route may supplement this pathway. All membrane-localized enzymes are coloured dark green in the image. First, dihydroxyacetone phosphate (or glycerone phosphate) from glycolysis is used by the cytosolic enzyme glycerol-3-phosphate dehydrogenase [NAD(+)] to synthesize sn-glycerol 3-phosphate. Second, the mitochondrial outer membrane enzyme glycerol-3-phosphate acyltransferase esterifies an acyl-group to the sn-1 position of sn-glycerol 3-phosphate to form 1-acyl-sn-glycerol 3-phosphate (lysophosphatidic acid or LPA). Third, the enzyme 1-acyl-sn-glycerol-3-phosphate acyltransferase converts LPA into phosphatidic acid (PA or 1,2-diacyl-sn-glycerol 3-phosphate) by esterifying an acyl-group to the sn-2 position of the glycerol backbone. PA is then transferred to the inner mitochondrial membrane to continue cardiolipin synthesis. Fourth, magnesium-dependent phosphatidate cytidylyltransferase catalyzes the conversion of PA into CDP-diacylglycerol. Fifth, CDP-diacylglycerol--glycerol-3-phosphate 3-phosphatidyltransferase synthesizes phosphatidylglycerophosphate (PGP). Sixth, phosphatidylglycerophosphatase and protein-tyrosine phosphatase dephosphorylates PGP to form phosphatidylglycerol (PG). Last, cardiolipin synthase catalyzes the synthesis of cardiolipin by transferring a phosphatidyl group from a second CDP-diacylglycerol to PG. It requires a divalent metal cation cofactor.

References:
PMID 3027100, PMID 3755721, PMID 3015943, PMID 1721057, PMID 16682971, PMID 16141072